Pathway: Biosynthesis of secondary metabolites - Bos indicus (zebu cattle) (part 3 of 3)
KEGG pathway biu01110
Organism: Bos indicus (zebu cattle) (Eukaryotes > Animals > Mammals > Artiodactyla)
Genes are placed on KEGG's reference pathway by orthology. The organism may not use every step.

## Further reactions
* N6-(L-1,3-Dicarboxypropyl)-L-lysine <=> L-Lysine. N6-(L-1,3-Dicarboxypropyl)-L-lysine + NADP+ + H2O <=> L-Lysine + 2-Oxoglutarate + NADPH + H+ (R00716, EC 1.5.1.8). Catalysed by alpha-aminoadipic semialdehyde synthase: AASS.
* L-2-Aminoadipate <=> L-2-Aminoadipate 6-semialdehyde. L-2-Aminoadipate 6-semialdehyde + NAD+ + H2O <=> L-2-Aminoadipate + NADH + H+ (R03102, EC 1.2.1.31). Catalysed by aldehyde dehydrogenase family 7 member A1: ALDH7A1.
* L-2-Aminoadipate <=> L-2-Aminoadipate 6-semialdehyde. L-2-Aminoadipate 6-semialdehyde + NADP+ + H2O <=> L-2-Aminoadipate + NADPH + H+ (R03103, EC 1.2.1.31). Catalysed by aldehyde dehydrogenase family 7 member A1: ALDH7A1.
* Cephalosporin C <=> (7R)-7-(5-Carboxy-5-oxopentanoyl)aminocephalosporinate. Cephalosporin C + H2O + Oxygen <=> (7R)-7-(5-Carboxy-5-oxopentanoyl)aminocephalosporinate + Ammonia + Hydrogen peroxide (R07400, EC 1.4.3.3). Catalysed by D-amino-acid oxidase: DAO (109571467).
* S-Adenosyl-L-methionine <=> S-Adenosylmethioninamine. S-Adenosyl-L-methionine + H+ <=> S-Adenosylmethioninamine + CO2 (R00178, EC 4.1.1.50). Catalysed by S-adenosylmethionine decarboxylase: AMD1 (109563825).
* L-Arginine <=> Urea + L-Ornithine. L-Arginine + H2O <=> L-Ornithine + Urea (R00551, EC 3.5.3.1). Catalysed by arginase: ARG1 (109563945), ARG2 (109565272).
* L-Arginine <=> L-Citrulline. 2 L-Arginine + 4 Oxygen + 3 NADPH + 3 H+ <=> 2 Nitric oxide + 2 L-Citrulline + 3 NADP+ + 4 H2O (R00557, EC 1.14.13.39). Catalysed by nitric-oxide synthase, brain: NOS1 (109571319); nitric-oxide synthase, inducible: NOS2 (109574459); nitric-oxide synthase, endothelial: NOS3 (109557793).
* L-Arginine <=> Agmatine. L-Arginine <=> Agmatine + CO2 (R00566, EC 4.1.1.19). Catalysed by arginine decarboxylase: AZIN2 (109572177).
* Propanoyl-CoA <=> (S)-Methylmalonyl-CoA. ATP + Propanoyl-CoA + HCO3- <=> ADP + Orthophosphate + (S)-Methylmalonyl-CoA (R01859, EC 6.4.1.3). Catalysed by propionyl-CoA carboxylase alpha subunit: PCCA (109566933); propionyl-CoA carboxylase beta subunit: PCCB (109560094).
* Isocitrate <=> 2-Oxoglutarate. Isocitrate + NAD+ <=> 2-Oxoglutarate + CO2 + NADH + H+ (R00709, EC 1.1.1.41). Catalysed by isocitrate dehydrogenase (NAD+): IDH3G (109555187), IDH3B (109567214), IDH3A (109575516).
* Isocitrate <=> Oxalosuccinate. Isocitrate + NADP+ <=> Oxalosuccinate + NADPH + H+ (R01899, EC 1.1.1.42). Catalysed by isocitrate dehydrogenase: IDH1 (109570259).
* Oxalosuccinate <=> 2-Oxoglutarate. Oxalosuccinate <=> 2-Oxoglutarate + CO2 (R00268, EC 1.1.1.42). Catalysed by isocitrate dehydrogenase: IDH1.
* (S)-Malate <=> Fumarate. (S)-Malate <=> Fumarate + H2O (R01082, EC 4.2.1.2). Catalysed by fumarate hydratase, class II: FH (109570574).
* D-Glucose 1-phosphate <=> alpha-D-Glucose 6-phosphate (R00959, EC 5.4.2.2). Catalysed by phosphoglucomutase: PGM1 (109556207); phosphoglucomutase / phosphopentomutase: PGM2 (109560393).
* alpha-D-Glucose 6-phosphate <=> beta-D-Glucose 6-phosphate (R02739, EC 5.3.1.9). Catalysed by glucose-6-phosphate isomerase: GPI (109572099).
* beta-D-Glucose 6-phosphate <=> D-Glucono-1,5-lactone 6-phosphate. beta-D-Glucose 6-phosphate + NADP+ <=> D-Glucono-1,5-lactone 6-phosphate + NADPH + H+ (R02736, EC 1.1.1.363, 1.1.1.49). Catalysed by glucose-6-phosphate 1-dehydrogenase: G6PD (109555318); hexose-6-phosphate dehydrogenase: SPSB1 (109570359).
* D-Glucono-1,5-lactone 6-phosphate <=> 6-Phospho-D-gluconate. D-Glucono-1,5-lactone 6-phosphate + H2O <=> 6-Phospho-D-gluconate (R02035, EC 3.1.1.31). Catalysed by 6-phosphogluconolactonase: PGLS (109561430); hexose-6-phosphate dehydrogenase: SPSB1.
* 6-Phospho-D-gluconate <=> D-Ribulose 5-phosphate. 6-Phospho-D-gluconate + NADP+ <=> D-Ribulose 5-phosphate + CO2 + NADPH + H+ (R01528, EC 1.1.1.44). Catalysed by 6-phosphogluconate dehydrogenase: PGD (109570632).
* 6-Phospho-D-gluconate <=> D-Ribulose 5-phosphate. 6-Phospho-D-gluconate + NAD+ <=> D-Ribulose 5-phosphate + CO2 + NADH + H+ (R10221, EC 1.1.1.343). Catalysed by 6-phosphogluconate dehydrogenase: PGD.
* beta-D-Glucose 6-phosphate <=> D-Glucono-1,5-lactone 6-phosphate. beta-D-Glucose 6-phosphate + NAD+ <=> D-Glucono-1,5-lactone 6-phosphate + NADH + H+ (R10907, EC 1.1.1.363). Catalysed by glucose-6-phosphate 1-dehydrogenase: G6PD.
* alpha-D-Glucose 6-phosphate <=> beta-D-Fructose 6-phosphate (R02740, EC 5.3.1.9). Catalysed by glucose-6-phosphate isomerase: GPI.
* alpha-D-Glucose 6-phosphate <=> D-Fructose 6-phosphate (R13199, EC 5.3.1.9). Catalysed by glucose-6-phosphate isomerase: GPI.
* D-Glucose 1-phosphate <=> D-Glucose 6-phosphate (R08639, EC 5.4.2.2). Catalysed by phosphoglucomutase: PGM1.
* D-Glucose 6-phosphate <=> D-Glucose. ATP + D-Glucose <=> ADP + D-Glucose 6-phosphate (R00299, EC 2.7.1.1, 2.7.1.2). Catalysed by hexokinase: HKDC1 (109553626), HK1 (109553833), HK3 (109561886), 109565473, HK2 (109565895); glucokinase: GCK (109557544).
* D-Glucose 6-phosphate <=> D-Glucose. D-Glucose 6-phosphate + H2O <=> D-Glucose + Orthophosphate (R00303, EC 3.1.3.9). Catalysed by glucose-6-phosphatase: G6PC3 (109573874), G6PC1 (109574284), G6PC2 (109576447).
* D-Glucose 6-phosphate <=> D-Fructose 6-phosphate (R00771, EC 5.3.1.9). Catalysed by glucose-6-phosphate isomerase: GPI.
* D-Glucose 6-phosphate <=> 1D-myo-Inositol 3-phosphate (R07324, EC 5.5.1.4). Catalysed by myo-inositol-1-phosphate synthase: ISYNA1 (109561404).
* 1D-myo-Inositol 3-phosphate <=> myo-Inositol. 1D-myo-Inositol 3-phosphate + H2O <=> myo-Inositol + Orthophosphate (R01187, EC 3.1.3.25). Catalysed by myo-inositol-1(or 4)-monophosphatase: IMPA1 (109568515), IMPA2 (109577896).
* Starch <=> D-Glucose 1-phosphate. Starch + Orthophosphate <=> Amylose + D-Glucose 1-phosphate (R02111, EC 2.4.1.1). Catalysed by glycogen phosphorylase: 109554068, PYGM (109554069), PYGL (109565026), PYGB (109567623); glycogen debranching enzyme: AGL (109556025).
* Starch <=> Maltose + Dextrin. Starch <=> Dextrin + Maltose (R02112, EC 3.2.1.1). Catalysed by alpha-amylase: 109556000, AMY2B (109556002).
* Maltodextrin <=> Maltose. Maltodextrin + H2O <=> Maltose (R11262, EC 3.2.1.1). Catalysed by alpha-amylase: 109556000, AMY2B.
* alpha,alpha-Trehalose <=> D-Glucose. alpha,alpha-Trehalose + H2O <=> 2 D-Glucose (R00010, EC 3.2.1.28). Catalysed by alpha,alpha-trehalase: TREH (109569511).
* Succinate <=> Succinyl-CoA. GTP + Succinate + CoA <=> GDP + Orthophosphate + Succinyl-CoA (R00432, EC 6.2.1.4). Catalysed by succinyl-CoA synthetase alpha subunit: SUCLG1 (109566185); succinyl-CoA synthetase beta subunit: SUCLA2 (109566703), SUCLG2 (109575856).
* Succinate <=> Succinyl-CoA. ITP + Succinate + CoA <=> IDP + Orthophosphate + Succinyl-CoA (R00727, EC 6.2.1.4). Catalysed by succinyl-CoA synthetase alpha subunit: SUCLG1; succinyl-CoA synthetase beta subunit: SUCLA2, SUCLG2.
* Succinate <=> Fumarate. Quinone + Succinate <=> Hydroquinone + Fumarate (R02164, EC 1.3.5.1). Catalysed by succinate dehydrogenase (ubiquinone) iron-sulfur subunit: SDHB (109574556); succinate dehydrogenase (ubiquinone) cytochrome b560 subunit: SDHC (109578214); succinate dehydrogenase (ubiquinone) membrane anchor subunit: SDHD (109556917).
* L-Threonine <=> Glycine. L-Threonine <=> Glycine + Acetaldehyde (R00751, EC 4.1.2.48). Catalysed by threonine aldolase: 109574286.
* L-Threonine <=> 2-Oxobutanoate. L-Threonine <=> 2-Oxobutanoate + Ammonia (R00996, EC 4.3.1.19). Catalysed by L-serine/L-threonine ammonia-lyase: SDS, SDSL.
* Fe-coproporphyrin III <=> Coproporphyrin III. Fe-coproporphyrin III + 2 H+ <=> Coproporphyrin III + Fe2+ (R11329, EC 4.99.1.9). Catalysed by protoporphyrin/coproporphyrin ferrochelatase: FECH.
* Aminofructose 6-phosphate <=> Iminoerythrose 4-phosphate. Aminofructose 6-phosphate + D-Ribose 5-phosphate <=> Iminoerythrose 4-phosphate + Sedoheptulose 7-phosphate (R06590, EC 2.2.1.1). Catalysed by transketolase: TKTL1, TKTL2, TKT.
* Cadaverine <=> 5-Aminopentanal. Cadaverine + H2O + Oxygen <=> 5-Aminopentanal + Ammonia + Hydrogen peroxide (R06740, EC 1.4.3.21). Catalysed by primary-amine oxidase: 109573140, 109573311, 109573609, 109573610, AOC3, AOC2.
* AMP <=> ADP. ADP + H2O <=> AMP + Orthophosphate (R00122, EC 3.6.1.5). Catalysed by apyrase: ENTPD1, ENTPD3.
* AMP <=> ADP. ATP + AMP <=> 2 ADP (R00127, EC 2.7.4.3). Catalysed by adenylate kinase: AK5 (109556152), AK4 (109556199), AK1 (109566493), AK8 (109566569), AK2 (109572194), AK7 (109575674); adenylate kinase: AK6 (109574870); adenylate/nucleoside-diphosphate kinase: AK9.
* AMP <=> IMP. AMP + H2O <=> IMP + Ammonia (R00181, EC 3.5.4.6). Catalysed by AMP deaminase: AMPD1 (109555891), AMPD2 (109555969), AMPD3 (109568823).
* IMP <=> Xanthosine 5'-phosphate. IMP + NAD+ + H2O <=> Xanthosine 5'-phosphate + NADH + H+ (R01130, EC 1.1.1.205). Catalysed by IMP dehydrogenase: IMPDH1 (109557598), IMPDH2 (109575923).
* Xanthosine 5'-phosphate <=> Xanthine. Xanthosine 5'-phosphate + Diphosphate <=> Xanthine + 5-Phospho-alpha-D-ribose 1-diphosphate (R02142, EC 2.4.2.8). Catalysed by hypoxanthine phosphoribosyltransferase: 109556410.
* Xanthosine 5'-phosphate <=> Xanthosine. Xanthosine 5'-phosphate + H2O <=> Xanthosine + Orthophosphate (R02719, EC 3.1.3.5). Catalysed by 5'-nucleotidase: NT5C1A (109556462), NT5DC4 (109565557), NT5C1B (109566361), NT5M (109573689), NT5C2 (109579075); 5'-nucleotidase: NT5E (109563929).
* Xanthosine <=> Xanthine. Xanthosine + Orthophosphate <=> Xanthine + alpha-D-Ribose 1-phosphate (R02297, EC 2.4.2.1). Catalysed by purine-nucleoside phosphorylase: PNP (109564875).
* AMP <=> ADP. Nucleoside triphosphate + AMP <=> NDP + ADP (R00333, EC 2.7.4.10). Catalysed by nucleoside-triphosphate--adenylate kinase: AK3 (109562909).
* L-Asparagine <=> L-Aspartate. L-Asparagine + H2O <=> L-Aspartate + Ammonia (R00485, EC 3.5.1.1). Catalysed by L-asparaginase / beta-aspartyl-peptidase: ASRGL1 (109554564).
* Sulfate <=> Adenylyl sulfate. ATP + Sulfate <=> Diphosphate + Adenylyl sulfate (R00529, EC 2.7.7.4). Catalysed by 3'-phosphoadenosine 5'-phosphosulfate synthase: PAPSS1 (109560270), PAPSS2 (109578968).
* L-Asparagine <=> L-Aspartate. ATP + L-Aspartate + L-Glutamine + H2O <=> AMP + Diphosphate + L-Asparagine + L-Glutamate (R00578, EC 6.3.5.4). Catalysed by asparagine synthase (glutamine-hydrolysing): ASNS (109558235).
* N-Acetylornithine <=> L-Ornithine. N-Acetylornithine + H2O <=> Acetate + L-Ornithine (R00669, EC 3.5.1.14). Catalysed by aminoacylase: ACY1 (109576040).
* (S)-Lactate <=> Pyruvate. (S)-Lactate + NAD+ <=> Pyruvate + NADH + H+ (R00703, EC 1.1.1.27). Catalysed by L-lactate dehydrogenase: 109554446, 109554479, LDHB (109559596), LDHAL6B (109564076).
* Ethanol <=> Acetaldehyde. Ethanol + NADP+ <=> Acetaldehyde + NADPH + H+ (R00746, EC 1.1.1.2). Catalysed by alcohol dehydrogenase (NADP+): AKR1A1 (109556353).
* Ethanol <=> Acetaldehyde. Ethanol + NAD+ <=> Acetaldehyde + NADH + H+ (R00754, EC 1.1.1.1). Catalysed by S-(hydroxymethyl)glutathione dehydrogenase / alcohol dehydrogenase: ADH5 (109560322); alcohol dehydrogenase 1/7: ADH7 (109559989), ADH1C (109560316); alcohol dehydrogenase 6: ADH6 (109560320).
* 5-Phosphoribosylamine <=> 5-Phospho-alpha-D-ribose 1-diphosphate. 5-Phosphoribosylamine + Diphosphate + L-Glutamate <=> L-Glutamine + 5-Phospho-alpha-D-ribose 1-diphosphate + H2O (R01072, EC 2.4.2.14). Catalysed by amidophosphoribosyltransferase: PPAT (109560493).
* L-Leucine <=> 4-Methyl-2-oxopentanoate. L-Leucine + 2-Oxoglutarate <=> 4-Methyl-2-oxopentanoate + L-Glutamate (R01090, EC 2.6.1.42). Catalysed by branched-chain amino acid aminotransferase: BCAT1, BCAT2.
* Butanoyl-CoA <=> Crotonoyl-CoA. Butanoyl-CoA + FAD <=> FADH2 + Crotonoyl-CoA (R01175, EC 1.3.3.6, 1.3.8.1, 1.3.8.7). Catalysed by acyl-CoA oxidase: ACOX3, ACOX1; butyryl-CoA dehydrogenase: ACADS (109571341); acyl-CoA dehydrogenase: ACADM (109556156); short-chain 2-methylacyl-CoA dehydrogenase: ACADSB (109579124).
* alpha-D-Glucose <=> beta-D-Glucose (R01602, EC 5.1.3.3). Catalysed by aldose 1-epimerase: GALM (109565996).
* beta-D-Glucose <=> beta-D-Glucose 6-phosphate. ATP + beta-D-Glucose <=> ADP + beta-D-Glucose 6-phosphate (R01600, EC 2.7.1.1, 2.7.1.2). Catalysed by hexokinase: HKDC1, HK1, HK3, 109565473, HK2; glucokinase: GCK.
* beta-D-Glucose <=> beta-D-Glucose 6-phosphate. beta-D-Glucose + ADP <=> beta-D-Glucose 6-phosphate + AMP (R09086, EC 2.7.1.147). Catalysed by ADP-dependent glucokinase: ADPGK (109564750).
* alpha-D-Glucose <=> alpha-D-Glucose 6-phosphate. ATP + alpha-D-Glucose <=> ADP + alpha-D-Glucose 6-phosphate (R01786, EC 2.7.1.1, 2.7.1.2). Catalysed by hexokinase: HKDC1, HK1, HK3, 109565473, HK2; glucokinase: GCK.
* (S)-3-Hydroxybutanoyl-CoA <=> Acetoacetyl-CoA. (S)-3-Hydroxybutanoyl-CoA + NAD+ <=> Acetoacetyl-CoA + NADH + H+ (R01975, EC 1.1.1.35). Catalysed by 3-hydroxyacyl-CoA dehydrogenase: HADH (109560267); enoyl-CoA hydratase / 3-hydroxyacyl-CoA dehydrogenase / 3,2-trans-enoyl-CoA isomerase: EHHADH (109557289).
* 2-Hexaprenyl-3-methyl-5-hydroxy-6-methoxy-1,4-benzoquinone <=> Ubiquinone-6. 2-Hexaprenyl-3-methyl-5-hydroxy-6-methoxy-1,4-benzoquinone + S-Adenosyl-L-methionine <=> Ubiquinone-6 + S-Adenosyl-L-homocysteine (R02175, EC 2.1.1.64). Catalysed by polyprenyldihydroxybenzoate methyltransferase / 3-demethylubiquinol 3-O-methyltransferase: COQ3.
* Bilirubin <=> Bilirubin beta-diglucuronide. 2 UDP-glucuronate + Bilirubin <=> 2 UDP + Bilirubin beta-diglucuronide (R02389, EC 2.4.1.17). Catalysed by glucuronosyltransferase: 109556548, 109556924, 109556925, 109556930, 109560052, 109560520, 109560521, 109560522, 109560523, 109560526, 109560527, 109560529, 109560532, 109560534, 109560535, 109560536, 109560538, UGT2A2 (109560541).
* Bilirubin beta-diglucuronide <=> D-Urobilinogen. Bilirubin beta-diglucuronide + 2 H2O + 3 Reduced acceptor <=> D-Urobilinogen + 2 D-Glucuronate + 3 Acceptor (R04979, EC 3.2.1.31). Catalysed by beta-glucuronidase: GUSB (109578159).
* Bilirubin <=> Biliverdin. Bilirubin + NAD+ <=> Biliverdin + NADH + H+ (R02391, EC 1.3.1.24). Catalysed by biliverdin reductase: BLVRA (109557549); biliverdin reductase / flavin reductase: BLVRB (109572681).
* Bilirubin <=> Biliverdin. Bilirubin + NADP+ <=> Biliverdin + NADPH + H+ (R02393, EC 1.3.1.24). Catalysed by biliverdin reductase: BLVRA; biliverdin reductase / flavin reductase: BLVRB.
* Prunasin <=> Mandelonitrile. Prunasin + H2O <=> Mandelonitrile + D-Glucose (R02558, EC 3.2.1.21). Catalysed by beta-glucosidase: 109560364.
* Long-chain acyl-CoA <=> Long-chain fatty acid. Long-chain acyl-CoA + H2O <=> Long-chain fatty acid + CoA (R09450, EC 3.1.2.2). Catalysed by acyl-coenzyme A thioesterase 1/2/4: 109564159, 109565324, 109565325, 109565326; acyl-coenzyme A thioesterase THEM4: THEM4 (109554812); acyl-coenzyme A thioesterase 7: ACOT7 (109570593); acyl-coenzyme A thioesterase THEM5: THEM5 (109557012).
* Long-chain acyl-CoA <=> Long-chain alcohol. Long-chain acyl-CoA + 2 NADPH + 2 H+ <=> Long-chain alcohol + 2 NADP+ + CoA (R10104, EC 1.2.1.84). Catalysed by alcohol-forming fatty acyl-CoA reductase: FAR2 (109559560), FAR1 (109569597).
* Prunasin <=> Amygdalin. Prunasin + D-Glucose <=> Amygdalin + H2O (R02985, EC 3.2.1.21). Catalysed by beta-glucosidase: 109560364.
* (S)-3-Hydroxybutanoyl-CoA <=> Crotonoyl-CoA. (S)-3-Hydroxybutanoyl-CoA <=> Crotonoyl-CoA + H2O (R03026, EC 4.2.1.17). Catalysed by enoyl-CoA hydratase: ECHS1 (109553027); enoyl-CoA hydratase / 3-hydroxyacyl-CoA dehydrogenase / 3,2-trans-enoyl-CoA isomerase: EHHADH; enoyl-CoA hydratase / long-chain 3-hydroxyacyl-CoA dehydrogenase: HADHA (109566315).
* (S)-2-Methylbutanoyl-CoA <=> 2-Methylbut-2-enoyl-CoA. (S)-2-Methylbutanoyl-CoA + Acceptor <=> 2-Methylbut-2-enoyl-CoA + Reduced acceptor (R03172, EC 1.3.8.1, 1.3.8.5, 1.3.8.7). Catalysed by butyryl-CoA dehydrogenase: ACADS; acyl-CoA dehydrogenase: ACADM; short-chain 2-methylacyl-CoA dehydrogenase: ACADSB.
* Links (S)-2-Methylbutanoyl-CoA and CoA. (S)-2-Methylbutanoyl-CoA + Enzyme N6-(dihydrolipoyl)lysine <=> CoA + [Dihydrolipoyllysine-residue (2-methylpropanoyl)transferase] S-(2-methylbutanoyl)dihydrolipoyllysine (R03174, EC 2.3.1.168). Catalysed by 2-oxoisovalerate dehydrogenase E2 component (dihydrolipoyl transacylase): DBT (109556016).
* Lathosterol <=> 5alpha-Cholest-8-en-3beta-ol (R03353, EC 5.3.3.5). Catalysed by cholestenol Delta-isomerase: EBP.
* Calcidiol <=> Vitamin D3. Calcidiol + [Oxidized NADPH---hemoprotein reductase] + H2O <=> Vitamin D3 + [Reduced NADPH---hemoprotein reductase] + Oxygen (R03611, EC 1.14.14.24). Catalysed by vitamin D 25-hydroxylase: CYP2R1 (109569609).
* 5-Phosphoribosylamine <=> 5'-Phosphoribosylglycinamide. ATP + 5-Phosphoribosylamine + Glycine <=> ADP + Orthophosphate + 5'-Phosphoribosylglycinamide (R04144, EC 6.3.4.13). Catalysed by phosphoribosylamine--glycine ligase / phosphoribosylglycinamide formyltransferase / phosphoribosylformylglycinamidine cyclo-ligase: GART (109567366).
* 5'-Phosphoribosylglycinamide <=> 5'-Phosphoribosyl-N-formylglycinamide. 10-Formyltetrahydrofolate + 5'-Phosphoribosylglycinamide <=> Tetrahydrofolate + 5'-Phosphoribosyl-N-formylglycinamide (R04325, EC 2.1.2.2). Catalysed by phosphoribosylamine--glycine ligase / phosphoribosylglycinamide formyltransferase / phosphoribosylformylglycinamidine cyclo-ligase: GART.
* 5'-Phosphoribosyl-N-formylglycinamide <=> 2-(Formamido)-N1-(5'-phosphoribosyl)acetamidine. ATP + 5'-Phosphoribosyl-N-formylglycinamide + L-Glutamine + H2O <=> ADP + Orthophosphate + 2-(Formamido)-N1-(5'-phosphoribosyl)acetamidine + L-Glutamate (R04463, EC 6.3.5.3). Catalysed by phosphoribosylformylglycinamidine synthase: PFAS (109574350).
* 2-(Formamido)-N1-(5'-phosphoribosyl)acetamidine <=> Aminoimidazole ribotide. ATP + 2-(Formamido)-N1-(5'-phosphoribosyl)acetamidine <=> ADP + Orthophosphate + Aminoimidazole ribotide (R04208, EC 6.3.3.1). Catalysed by phosphoribosylamine--glycine ligase / phosphoribosylglycinamide formyltransferase / phosphoribosylformylglycinamidine cyclo-ligase: GART.
* 1-(5-Phospho-D-ribosyl)-5-amino-4-imidazolecarboxylate <=> Aminoimidazole ribotide. 1-(5-Phospho-D-ribosyl)-5-amino-4-imidazolecarboxylate <=> Aminoimidazole ribotide + CO2 (R04209, EC 4.1.1.21). Catalysed by phosphoribosylaminoimidazole carboxylase / phosphoribosylaminoimidazole-succinocarboxamide synthase: PAICS (109560492).
* 1-(5-Phospho-D-ribosyl)-5-amino-4-imidazolecarboxylate <=> 1-(5'-Phosphoribosyl)-5-amino-4-(N-succinocarboxamide)-imidazole. ATP + 1-(5-Phospho-D-ribosyl)-5-amino-4-imidazolecarboxylate + L-Aspartate <=> ADP + Orthophosphate + 1-(5'-Phosphoribosyl)-5-amino-4-(N-succinocarboxamide)-imidazole (R04591, EC 6.3.2.6). Catalysed by phosphoribosylaminoimidazole carboxylase / phosphoribosylaminoimidazole-succinocarboxamide synthase: PAICS.
* 1-(5'-Phosphoribosyl)-5-amino-4-(N-succinocarboxamide)-imidazole <=> 1-(5'-Phosphoribosyl)-5-amino-4-imidazolecarboxamide. 1-(5'-Phosphoribosyl)-5-amino-4-(N-succinocarboxamide)-imidazole <=> Fumarate + 1-(5'-Phosphoribosyl)-5-amino-4-imidazolecarboxamide (R04559, EC 4.3.2.2). Catalysed by adenylosuccinate lyase: ADSL (109559841).
* (2S,3S)-3-Hydroxy-2-methylbutanoyl-CoA <=> 2-Methylacetoacetyl-CoA. (2S,3S)-3-Hydroxy-2-methylbutanoyl-CoA + NAD+ <=> 2-Methylacetoacetyl-CoA + NADH + H+ (R04203, EC 1.1.1.178, 1.1.1.35). Catalysed by 3-hydroxyacyl-CoA dehydrogenase: HADH; enoyl-CoA hydratase / 3-hydroxyacyl-CoA dehydrogenase / 3,2-trans-enoyl-CoA isomerase: EHHADH; 3-hydroxyacyl-CoA dehydrogenase / 3-hydroxy-2-methylbutyryl-CoA dehydrogenase: HSD17B10 (109555307).
* (2S,3S)-3-Hydroxy-2-methylbutanoyl-CoA <=> 2-Methylbut-2-enoyl-CoA. (2S,3S)-3-Hydroxy-2-methylbutanoyl-CoA <=> 2-Methylbut-2-enoyl-CoA + H2O (R04204, EC 4.2.1.17). Catalysed by enoyl-CoA hydratase: ECHS1; enoyl-CoA hydratase / 3-hydroxyacyl-CoA dehydrogenase / 3,2-trans-enoyl-CoA isomerase: EHHADH; enoyl-CoA hydratase / long-chain 3-hydroxyacyl-CoA dehydrogenase: HADHA.
* Lathosterol <=> 7-Dehydrocholesterol. Lathosterol + 2 Ferrocytochrome b5 + Oxygen + 2 H+ <=> 7-Dehydrocholesterol + 2 Ferricytochrome b5 + 2 H2O (R07215, EC 1.14.19.20). Catalysed by Delta7-sterol 5-desaturase: SC5D.
* 1,7-Dimethylxanthine <=> Caffeine. Caffeine + NADPH + Oxygen + H+ <=> 1,7-Dimethylxanthine + NADP+ + Formaldehyde + H2O (R07939, EC 1.14.14.1). Catalysed by cytochrome P450 family 1 subfamily A2: CYP1A2 (109575670).
* 1,7-Dimethylxanthine <=> 5-Acetylamino-6-formylamino-3-methyluracil (R07940, EC 2.3.1.5). Catalysed by arylamine N-acetyltransferase: 109553540.
* 1,7-Dimethylxanthine <=> 1,7-Dimethyluric acid. 1,7-Dimethylxanthine + Oxygen + H2O <=> 1,7-Dimethyluric acid + Hydrogen peroxide (R07977, EC 1.17.3.2). Catalysed by xanthine dehydrogenase/oxidase: XDH (109565958).
* alpha-D-Glucose <=> alpha-D-Glucose 6-phosphate. alpha-D-Glucose + ADP <=> alpha-D-Glucose 6-phosphate + AMP (R09085, EC 2.7.1.147). Catalysed by ADP-dependent glucokinase: ADPGK.
* Very-long-chain (3R)-3-hydroxyacyl-CoA <=> Very-long-chain 3-oxoacyl-CoA. Very-long-chain (3R)-3-hydroxyacyl-CoA + NADP+ <=> Very-long-chain 3-oxoacyl-CoA + NADPH + H+ (R10826, EC 1.1.1.330). Catalysed by 17beta-estradiol 17-dehydrogenase / very-long-chain 3-oxoacyl-CoA reductase: HSD17B12 (109569664), 109572870.
* Very-long-chain (3R)-3-hydroxyacyl-CoA <=> Very-long-chain trans-2,3-dehydroacyl-CoA. Very-long-chain (3R)-3-hydroxyacyl-CoA <=> Very-long-chain trans-2,3-dehydroacyl-CoA + H2O (R10827, EC 4.2.1.134). Catalysed by very-long-chain (3R)-3-hydroxyacyl-CoA dehydratase: HACD2 (109555850), HACD4 (109562856), HACD3 (109564690), HACD1 (109567983).
* Very-long-chain trans-2,3-dehydroacyl-CoA <=> Very-long-chain acyl-CoA. Very-long-chain acyl-CoA + NADP+ <=> Very-long-chain trans-2,3-dehydroacyl-CoA + NADPH + H+ (R10828, EC 1.3.1.93). Catalysed by very-long-chain enoyl-CoA reductase: TECR (109561491).
* UDP-glucose <=> D-Glucose 1-phosphate. UDP-glucose + H2O <=> UMP + D-Glucose 1-phosphate (R00287, EC 3.6.1.9). Catalysed by ectonucleotide pyrophosphatase/phosphodiesterase family member 1/3: ENPP1 (109563537), ENPP3 (109563949).
* UDP-glucose <=> D-Glucose 1-phosphate. UTP + D-Glucose 1-phosphate <=> Diphosphate + UDP-glucose (R00289, EC 2.7.7.9). Catalysed by UTP--glucose-1-phosphate uridylyltransferase: UGP2 (109566208).
* UDP-glucose <=> Amylose. UDP-glucose + Amylose <=> UDP + Amylose (R00292, EC 2.4.1.11). Catalysed by glycogen synthase: GYS2 (109559597), 109571966, GYS1 (109572216); glycogenin: GYG2 (109555288), GYG1 (109563118).
* D-Fructose <=> D-Fructose 6-phosphate. ATP + D-Fructose <=> ADP + D-Fructose 6-phosphate (R00760, EC 2.7.1.1). Catalysed by hexokinase: HKDC1, HK1, HK3, 109565473, HK2.
* Sucrose <=> D-Fructose. Sucrose + H2O <=> D-Fructose + D-Glucose (R00801, EC 3.2.1.10, 3.2.1.20, 3.2.1.48). Catalysed by sucrase-isomaltase: SI (109564411); maltase-glucoamylase: MGAM2 (109557962); lysosomal alpha-glucosidase: GAA (109574062); neutral alpha-glucosidase C: GANC (109564986).
* (S)-3-Methyl-2-oxopentanoic acid + Enzyme N6-(lipoyl)lysine <=> [Dihydrolipoyllysine-residue (2-methylpropanoyl)transferase] S-(2-methylbutanoyl)dihydrolipoyllysine + CO2 (R04225, EC 1.2.4.4). Catalysed by 2-oxoisovalerate dehydrogenase E1 component subunit alpha: BCKDHA (109572632); 2-oxoisovalerate dehydrogenase E1 component subunit beta: BCKDHB (109563728).
* Episterol + 2 Ferrocytochrome b5 + Oxygen + 2 H+ <=> 5,7,24(28)-Ergostatrienol + 2 Ferricytochrome b5 + 2 H2O (R07505). Catalysed by Delta7-sterol 5-desaturase: SC5D.
* Enzyme N6-(dihydrolipoyl)lysine + NAD+ <=> Enzyme N6-(lipoyl)lysine + NADH + H+ (R07618, EC 1.8.1.4). Catalysed by dihydrolipoyl dehydrogenase: DLD.

## Other genes on the map
* PDHX (109569726): dihydrolipoamide dehydrogenase-binding protein of pyruvate dehydrogenase complex [K13997]

## Modules complete in this genome
* C10-C20 isoprenoid biosynthesis, non-plant eukaryotes (M00367)
* C5 isoprenoid biosynthesis, mevalonate pathway (M00095)
* Heme biosynthesis, animals and fungi, glycine => heme (M00868)
